bin_4_operams (gzampieri/coco_paper): Citric Acid Cycle
Organism: an organism or community that the file does not name
4 reactions and 4 genes.
The model file names no subsystems; reactions are grouped by the subsystem or pathway that their identifiers have in BiGG, VMH, KEGG or MetaCyc, so a group may be only a fragment of its pathway.

1. 2-Oxogluterate dehydrogenase, EC 2.3.1.61
   2-Oxoglutarate + CoA + NAD+ → CO2 + NADH + Succinyl-CoA  (cytosol)
   Genes: bin_4_operams__18_5

2. Fumarase, EC 4.2.1.2
   Fumarate + H2O ⇌ L-Malate  (cytosol)

3. Malate dehydrogenase, EC 1.1.1.37
   L-Malate + NAD+ ⇌ H+ + NADH + Oxaloacetate  (cytosol)
   Genes: bin_4_operams__3_46

4. Ferredoxin oxidoreductase
   2-Oxoglutarate + CoA + Ferredoxin (oxidized form 4:2) → CO2 + H+ + Succinyl-CoA + Ferredoxin (reduced form 4:2)  (cytosol)
   Genes: bin_4_operams__10_3 and bin_4_operams__10_4

Genes: bin_4_operams__18_5, bin_4_operams__3_46, bin_4_operams__10_3, bin_4_operams__10_4